Biosynthesis of cofactors - Clostridium tetani E88
KEGG pathway ctc01240
Organism: Clostridium tetani E88 (Prokaryotes > Bacteria > Clostridia > Clostridium)
Genes are placed on KEGG's reference pathway by orthology. The organism may not use every step.
Class: Pathway map

## Cobalamin biosynthesis, cobyrinate a,c-diamide => cobalamin (module M00122, complete in this genome)
(1) Cob(II)yrinate a,c diamide => Adenosyl cobyrinate a,c diamide. 2 ATP + 2 Cob(II)yrinate a,c diamide + [Reduced NADPH---hemoprotein reductase] <=> 2 Triphosphate + 2 Adenosyl cobyrinate a,c diamide + [Oxidized NADPH---hemoprotein reductase] (R12184, EC 2.5.1.17). Catalysed by cob(I)alamin adenosyltransferase: CTC_00744, CTC_00746.
(2) Adenosyl cobyrinate a,c diamide => Adenosyl cobyrinate hexaamide. Adenosyl cobyrinate a,c diamide + 4 L-Glutamine + 4 ATP + 4 H2O <=> Adenosyl cobyrinate hexaamide + 4 L-Glutamate + 4 Orthophosphate + 4 ADP (R05225, EC 6.3.5.10). Catalysed by adenosylcobyric acid synthase: cbiP (CTC_00720).
(3) Adenosyl cobyrinate hexaamide => Adenosyl cobinamide. ATP + Adenosyl cobyrinate hexaamide + (R)-1-Aminopropan-2-ol <=> ADP + Orthophosphate + Adenosyl cobinamide (R07302, EC 6.3.1.10). Catalysed by adenosylcobinamide-phosphate synthase: cbiB (CTC_00721).
(4) Adenosyl cobinamide => Adenosyl cobinamide phosphate. Adenosyl cobinamide + ATP <=> Adenosyl cobinamide phosphate + ADP (R05221, EC 2.7.1.156). Catalysed by adenosylcobinamide kinase / adenosylcobinamide-phosphate guanylyltransferase: CTC_00718. Alternatively: Adenosyl cobinamide + GTP <=> Adenosyl cobinamide phosphate + GDP (R06558, EC 2.7.1.156). Catalysed by adenosylcobinamide kinase / adenosylcobinamide-phosphate guanylyltransferase: CTC_00718.
- Alternative to steps 3-4: Adenosyl cobyrinate hexaamide => Adenosyl cobinamide phosphate. Adenosyl cobyrinate hexaamide + D-1-Aminopropan-2-ol O-phosphate + ATP <=> Adenosyl cobinamide phosphate + ADP + Orthophosphate (R06529, EC 6.3.1.10). Catalysed by adenosylcobinamide-phosphate synthase: cbiB.
(5) Adenosyl cobinamide phosphate => Adenosine-GDP-cobinamide. Adenosyl cobinamide phosphate + GTP <=> Adenosine-GDP-cobinamide + Diphosphate (R05222, EC 2.7.7.62). Catalysed by adenosylcobinamide kinase / adenosylcobinamide-phosphate guanylyltransferase: CTC_00718.
(6) New starting compound: Dimethylbenzimidazole => N1-(5-Phospho-alpha-D-ribosyl)-5,6-dimethylbenzimidazole. Nicotinate D-ribonucleotide + Dimethylbenzimidazole <=> Nicotinate + N1-(5-Phospho-alpha-D-ribosyl)-5,6-dimethylbenzimidazole + H+ (R04148, EC 2.4.2.21). Catalysed by nicotinate-nucleotide--dimethylbenzimidazole phosphoribosyltransferase: CTC_02290.
(7) N1-(5-Phospho-alpha-D-ribosyl)-5,6-dimethylbenzimidazole => alpha-Ribazole. N1-(5-Phospho-alpha-D-ribosyl)-5,6-dimethylbenzimidazole + H2O <=> alpha-Ribazole + Orthophosphate (R04594, EC 3.1.3.73). Catalysed by alpha-ribazole phosphatase: CTC_00717.
(8) Adenosine-GDP-cobinamide + alpha-Ribazole => Cobamide coenzyme. Cobamide coenzyme + GMP <=> Adenosine-GDP-cobinamide + alpha-Ribazole (R05223, EC 2.7.8.26). Catalysed by adenosylcobinamide-GDP ribazoletransferase: cobS (CTC_00719).

## Coenzyme A biosynthesis, pantothenate => CoA (module M00120, complete in this genome)
(1) Pantothenate => D-4'-Phosphopantothenate. ATP + Pantothenate <=> ADP + D-4'-Phosphopantothenate (R03018, EC 2.7.1.33). Catalysed by type III pantothenate kinase: CTC_00207.
(2) D-4'-Phosphopantothenate => (R)-4'-Phosphopantothenoyl-L-cysteine. CTP + D-4'-Phosphopantothenate + L-Cysteine <=> CMP + Diphosphate + (R)-4'-Phosphopantothenoyl-L-cysteine (R04231, EC 6.3.2.5). Catalysed by phosphopantothenoylcysteine decarboxylase / phosphopantothenate---cysteine ligase: CTC_01217.
(3) (R)-4'-Phosphopantothenoyl-L-cysteine => Pantetheine 4'-phosphate. (R)-4'-Phosphopantothenoyl-L-cysteine <=> Pantetheine 4'-phosphate + CO2 (R03269, EC 4.1.1.36). Catalysed by phosphopantothenoylcysteine decarboxylase / phosphopantothenate---cysteine ligase: CTC_01217.
(4) Pantetheine 4'-phosphate => Dephospho-CoA. ATP + Pantetheine 4'-phosphate <=> Diphosphate + Dephospho-CoA (R03035, EC 2.7.7.3). Catalysed by pantetheine-phosphate adenylyltransferase: CTC_01234.
(5) Dephospho-CoA => CoA. ATP + Dephospho-CoA <=> ADP + CoA (R00130, EC 2.7.1.24). Catalysed by dephospho-CoA kinase: CTC_02101.

## Cobalamin biosynthesis, anaerobic, uroporphyrinogen III => sirohydrochlorin => cobyrinate a,c-diamide (module M00924, partly present)
(1) Uroporphyrinogen III => Precorrin 2. 2 S-Adenosyl-L-methionine + Uroporphyrinogen III <=> 2 S-Adenosyl-L-homocysteine + Precorrin 2 (R03194, EC 2.1.1.107). Catalysed by uroporphyrinogen III methyltransferase / synthase: CTC_00728.
(2) Precorrin 2 => Sirohydrochlorin. Precorrin 2 + NAD+ <=> Sirohydrochlorin + NADH + H+ (R03947, EC 1.3.1.76). Catalysed by precorrin-2 dehydrogenase: CTC_00726.
(3) Sirohydrochlorin => Cobalt-sirohydrochlorin. Sirohydrochlorin + Cobalt ion <=> Cobalt-sirohydrochlorin + 2 H+ (R05807, EC 4.99.1.3). Catalysed by sirohydrochlorin cobaltochelatase: cbiK (CTC_00743).
(4) Cobalt-sirohydrochlorin => Cobalt-factor III. Cobalt-sirohydrochlorin + S-Adenosyl-L-methionine <=> Cobalt-factor III + S-Adenosyl-L-homocysteine (R05808, EC 2.1.1.151). Catalysed by precorrin-2/cobalt-factor-2 C20-methyltransferase: CTC_00735.
(5) Cobalt-factor III => Cobalt-precorrin 4. S-Adenosyl-L-methionine + Cobalt-factor III + Reduced acceptor <=> S-Adenosyl-L-homocysteine + Cobalt-precorrin 4 + Acceptor (R11580, EC 2.1.1.272). Catalysed by precorrin-3B C17-methyltransferase / cobalt-factor III methyltransferase: CTC_00739.
(6) Cobalt-precorrin 4 => Cobalt-precorrin 5A. Cobalt-precorrin 4 + S-Adenosyl-L-methionine <=> Cobalt-precorrin 5A + S-Adenosyl-L-homocysteine (R05810, EC 2.1.1.271). Catalysed by precorrin-4/cobalt-precorrin-4 C11-methyltransferase: CTC_00736.
(7) Cobalt-precorrin 5A => Cobalt-precorrin 5B. Cobalt-precorrin 5A + H2O <=> Cobalt-precorrin 5B + Acetaldehyde (R07772, EC 3.7.1.12). Catalysed by cobalt-precorrin 5A hydrolase: cbiG (CTC_00737).
(8) Cobalt-precorrin 5B => Cobalt-precorrin 6. Cobalt-precorrin 5B + S-Adenosyl-L-methionine <=> Cobalt-precorrin 6 + S-Adenosyl-L-homocysteine (R07773, EC 2.1.1.195). Catalysed by cobalt-precorrin-5B (C1)-methyltransferase: cbiD (CTC_00733).
(9) Cobalt-precorrin 6 => Cobalt-dihydro-precorrin 6. Cobalt-precorrin 6 + NADH + H+ <=> Cobalt-dihydro-precorrin 6 + NAD+ (R05812, EC 1.3.1.106). Catalysed by precorrin-6A/cobalt-precorrin-6A reductase: CTC_00740.
(10) Cobalt-dihydro-precorrin 6 => Cobalt-precorrin 7. Cobalt-dihydro-precorrin 6 + S-Adenosyl-L-methionine <=> Cobalt-precorrin 7 + S-Adenosyl-L-homocysteine + CO2 (R07774, EC 2.1.1.196). Catalysed by precorrin-6B C5,15-methyltransferase / cobalt-precorrin-6B C5,C15-methyltransferase: cbiT (CTC_00734).
(11) Cobalt-precorrin 7 => Cobalt-precorrin 8. Cobalt-precorrin 7 + S-Adenosyl-L-methionine <=> Cobalt-precorrin 8 + S-Adenosyl-L-homocysteine (R07775, EC 2.1.1.289). Catalysed by precorrin-6B C5,15-methyltransferase / cobalt-precorrin-6B C5,C15-methyltransferase: cbiT.
(12) Cobalt-precorrin 8 <=> Cobyrinate (R05814, EC 5.4.99.60). Catalysed by precorrin-8X/cobalt-precorrin-8 methylmutase: CTC_00732.
(13) Cobyrinate => Cob(II)yrinate a,c diamide. Cobyrinate + 2 L-Glutamine + 2 ATP + 2 H2O <=> Cob(II)yrinate a,c diamide + 2 L-Glutamate + 2 ADP + 2 Orthophosphate (R05815, EC 6.3.5.11). Catalysed by cobyrinic acid a,c-diamide synthase: CTC_00731.

## Riboflavin biosynthesis, plants and bacteria, GTP => riboflavin/FMN/FAD (module M00125, partly present)
(1) GTP => 2,5-Diamino-6-(5-phospho-D-ribosylamino)pyrimidin-4(3H)-one. GTP + 4 H2O <=> Formate + 2,5-Diamino-6-(5-phospho-D-ribosylamino)pyrimidin-4(3H)-one + 2 Orthophosphate (R00425, EC 3.5.4.25). Catalysed by 3,4-dihydroxy 2-butanone 4-phosphate synthase / GTP cyclohydrolase II: ribA (CTC_00673).
(2) 2,5-Diamino-6-(5-phospho-D-ribosylamino)pyrimidin-4(3H)-one => 5-Amino-6-(5'-phosphoribosylamino)uracil. 2,5-Diamino-6-(5-phospho-D-ribosylamino)pyrimidin-4(3H)-one + H2O <=> 5-Amino-6-(5'-phosphoribosylamino)uracil + Ammonia (R03459, EC 3.5.4.26). Catalysed by diaminohydroxyphosphoribosylaminopyrimidine deaminase / 5-amino-6-(5-phosphoribosylamino)uracil reductase: CTC_00671.
(3) 5-Amino-6-(5'-phosphoribosylamino)uracil => 5-Amino-6-(5'-phospho-D-ribitylamino)uracil. 5-Amino-6-(5'-phospho-D-ribitylamino)uracil + NADP+ <=> 5-Amino-6-(5'-phosphoribosylamino)uracil + NADPH + H+ (R03458, EC 1.1.1.193). Catalysed by diaminohydroxyphosphoribosylaminopyrimidine deaminase / 5-amino-6-(5-phosphoribosylamino)uracil reductase: CTC_00671.
(4) 5-Amino-6-(5'-phospho-D-ribitylamino)uracil => 5-Amino-6-(1-D-ribitylamino)uracil. 5-Amino-6-(5'-phospho-D-ribitylamino)uracil + H2O <=> 5-Amino-6-(1-D-ribitylamino)uracil + Orthophosphate (R07280, EC 3.1.3.104). Catalysed by 5-amino-6-(5-phospho-D-ribitylamino)uracil phosphatase: CTC_00827.
(5) New starting compound: D-Ribulose 5-phosphate => L-3,4-Dihydroxybutan-2-one 4-phosphate. D-Ribulose 5-phosphate <=> L-3,4-Dihydroxybutan-2-one 4-phosphate + Formate (R07281, EC 4.1.99.12). Catalysed by 3,4-dihydroxy 2-butanone 4-phosphate synthase / GTP cyclohydrolase II: ribA.
(6) 5-Amino-6-(1-D-ribitylamino)uracil + L-3,4-Dihydroxybutan-2-one 4-phosphate => 6,7-Dimethyl-8-(D-ribityl)lumazine. 5-Amino-6-(1-D-ribitylamino)uracil + L-3,4-Dihydroxybutan-2-one 4-phosphate <=> 6,7-Dimethyl-8-(D-ribityl)lumazine + 2 H2O + Orthophosphate (R04457, EC 2.5.1.78). Catalysed by 6,7-dimethyl-8-ribityllumazine synthase: CTC_00674.
(7) 6,7-Dimethyl-8-(D-ribityl)lumazine => Riboflavin. 2 6,7-Dimethyl-8-(D-ribityl)lumazine <=> Riboflavin + 5-Amino-6-(1-D-ribitylamino)uracil (R00066, EC 2.5.1.9). Catalysed by riboflavin synthase: CTC_00672.
(8) Riboflavin => FMN. ATP + Riboflavin <=> ADP + FMN (R00549, EC 2.7.1.26). Catalysed by riboflavin kinase / FMN adenylyltransferase: CTC_01279.
(9) FMN => FAD. ATP + FMN <=> Diphosphate + FAD (R00161, EC 2.7.7.2). Catalysed by riboflavin kinase / FMN adenylyltransferase: CTC_01279.

## Cobalamin biosynthesis, aerobic, uroporphyrinogen III => precorrin 2 => cobyrinate a,c-diamide (module M00925, partly present)
(1) Uroporphyrinogen III => Precorrin 2. Reaction R03194 (CTC_00728), as in step 1 of module M00924.
(2) Precorrin 2 => Precorrin 3A. S-Adenosyl-L-methionine + Precorrin 2 <=> S-Adenosyl-L-homocysteine + Precorrin 3A + H+ (R03948, EC 2.1.1.130). Catalysed by precorrin-2/cobalt-factor-2 C20-methyltransferase: CTC_00735.
(3) Precorrin 3A => Precorrin 3B. Reaction R05217. No gene is listed for this step.
(4) Precorrin 3B => Precorrin 4. S-Adenosyl-L-methionine + Precorrin 3B <=> S-Adenosyl-L-homocysteine + Precorrin 4 (R05180, EC 2.1.1.131). Catalysed by precorrin-3B C17-methyltransferase / cobalt-factor III methyltransferase: CTC_00739.
(5) Precorrin 4 => Precorrin 5. S-Adenosyl-L-methionine + Precorrin 4 <=> S-Adenosyl-L-homocysteine + Precorrin 5 (R05181, EC 2.1.1.133). Catalysed by precorrin-4/cobalt-precorrin-4 C11-methyltransferase: CTC_00736.
(6) Precorrin 5 => Precorrin 6X. Reaction R05219. No gene is listed for this step.
(7) Precorrin 6X => Precorrin 6Y. Precorrin 6Y + NADP+ <=> Precorrin 6X + NADPH + H+ (R05150, EC 1.3.1.54). Catalysed by precorrin-6A/cobalt-precorrin-6A reductase: CTC_00740.
(8) Precorrin 6Y => Precorrin 8X. 2 S-Adenosyl-L-methionine + Precorrin 6Y <=> 2 S-Adenosyl-L-homocysteine + Precorrin 8X + CO2 (R05149, EC 2.1.1.132). Catalysed by precorrin-6B C5,15-methyltransferase / cobalt-precorrin-6B C5,C15-methyltransferase: cbiT.
(9) Precorrin 8X <=> Hydrogenobyrinate (R05177, EC 5.4.99.61). Catalysed by precorrin-8X/cobalt-precorrin-8 methylmutase: CTC_00732.
(10) Hydrogenobyrinate => Hydrogenobyrinate a,c diamide. Hydrogenobyrinate + 2 L-Glutamine + 2 ATP + 2 H2O <=> Hydrogenobyrinate a,c diamide + 2 Orthophosphate + 2 L-Glutamate + 2 ADP (R05224, EC 6.3.5.9). Catalysed by cobyrinic acid a,c-diamide synthase: CTC_00731.
(11) Hydrogenobyrinate a,c diamide => Cob(II)yrinate a,c diamide. Reaction R05227. No gene is listed for this step.

## Heme biosynthesis, plants and bacteria, glutamate => heme (module M00121, partly present)
(1) L-Glutamate => L-Glutamyl-tRNA(Glu). tRNA(Glu) + L-Glutamate + ATP <=> L-Glutamyl-tRNA(Glu) + Diphosphate + AMP (R05578, EC 6.1.1.17). Catalysed by glutamyl-tRNA synthetase: CTC_00977.
(2) L-Glutamyl-tRNA(Glu) => (S)-4-Amino-5-oxopentanoate. L-Glutamyl-tRNA(Glu) + NADPH + H+ <=> (S)-4-Amino-5-oxopentanoate + tRNA(Glu) + NADP+ (R04109, EC 1.2.1.70). Catalysed by glutamyl-tRNA reductase: CTC_00725.
(3) (S)-4-Amino-5-oxopentanoate => 5-Aminolevulinate. 5-Aminolevulinate <=> (S)-4-Amino-5-oxopentanoate (R02272, EC 5.4.3.8). Catalysed by glutamate-1-semialdehyde 2,1-aminomutase: CTC_00730.
(4) 5-Aminolevulinate => Porphobilinogen. 2 5-Aminolevulinate <=> Porphobilinogen + 2 H2O (R00036, EC 4.2.1.24). Catalysed by porphobilinogen synthase: CTC_00729.
(5) Porphobilinogen => Hydroxymethylbilane. 4 Porphobilinogen + H2O <=> Hydroxymethylbilane + 4 Ammonia (R00084, EC 2.5.1.61). Catalysed by hydroxymethylbilane synthase: CTC_00727.
(6) Hydroxymethylbilane => Uroporphyrinogen III. Hydroxymethylbilane <=> Uroporphyrinogen III + H2O (R03165, EC 4.2.1.75). Catalysed by uroporphyrinogen III methyltransferase / synthase: CTC_00728.
(7) Uroporphyrinogen III => Coproporphyrinogen III. Reaction R03197. No gene is listed for this step.
(8) Coproporphyrinogen III => Protoporphyrinogen IX. Coproporphyrinogen III + 2 S-Adenosyl-L-methionine <=> Protoporphyrinogen IX + 2 CO2 + 2 L-Methionine + 2 5'-Deoxyadenosine (R06895, EC 1.3.98.3). Catalysed by oxygen-independent coproporphyrinogen III oxidase: CTC_02538.
(9) Protoporphyrinogen IX => Protoporphyrin. Reaction R03222 or R09489 or R12605. No gene is listed for this step.
(10) Protoporphyrin => Heme. Reaction R00310. No gene is listed for this step.

## Thiamine biosynthesis, prokaryotes, AIR (+ DXP/tyrosine) => TMP/TPP (module M00127, partly present)
(1) Sulfur-carrier protein => Adenylyl-[sulfur-carrier protein]. Sulfur-carrier protein + ATP <=> Adenylyl-[sulfur-carrier protein] + Diphosphate (R07459, EC 2.7.7.73). Catalysed by sulfur carrier protein ThiS adenylyltransferase: moeB (CTC_01750).
(2) Adenylyl-[sulfur-carrier protein] => Thiocarboxy-[sulfur-carrier protein]. Reaction R07461. No gene is listed for this step.
(3) New starting compound: L-Tyrosine => Iminoglycine. L-Tyrosine + S-Adenosyl-L-methionine + Reduced acceptor <=> Iminoglycine + 4-Cresol + 5'-Deoxyadenosine + L-Methionine + Acceptor (R10246, EC 4.1.99.19). Catalysed by 2-iminoacetate synthase: thiH (CTC_01326), thiH (CTC_01748).
(4) 1-Deoxy-D-xylulose 5-phosphate + Iminoglycine + Thiocarboxy-[sulfur-carrier protein] => 2-[(2R,5Z)-2-Carboxy-4-methylthiazol-5(2H)-ylidene]ethyl phosphate. 1-Deoxy-D-xylulose 5-phosphate + Iminoglycine + Thiocarboxy-[sulfur-carrier protein] <=> 2-[(2R,5Z)-2-Carboxy-4-methylthiazol-5(2H)-ylidene]ethyl phosphate + Sulfur-carrier protein + 2 H2O (R10247, EC 2.8.1.10). Catalysed by thiazole synthase: thiG (CTC_01749).
(5) 2-[(2R,5Z)-2-Carboxy-4-methylthiazol-5(2H)-ylidene]ethyl phosphate => 2-(2-Carboxy-4-methylthiazol-5-yl)ethyl phosphate. Reaction R09977. No gene is listed for this step.
(6) New starting compound: Aminoimidazole ribotide => 4-Amino-2-methyl-5-(phosphooxymethyl)pyrimidine. Aminoimidazole ribotide + S-Adenosyl-L-methionine <=> 4-Amino-2-methyl-5-(phosphooxymethyl)pyrimidine + 5'-Deoxyadenosine + L-Methionine + Formate + CO (R03472, EC 4.1.99.17). Catalysed by phosphomethylpyrimidine synthase: thiC (CTC_00828).
(7) 4-Amino-2-methyl-5-(phosphooxymethyl)pyrimidine => 4-Amino-5-hydroxymethyl-2-methylpyrimidine diphosphate. ATP + 4-Amino-2-methyl-5-(phosphooxymethyl)pyrimidine <=> ADP + 4-Amino-5-hydroxymethyl-2-methylpyrimidine diphosphate (R04509, EC 2.7.4.7). Catalysed by hydroxymethylpyrimidine/phosphomethylpyrimidine kinase: CTC_01753.
(8) 4-Amino-5-hydroxymethyl-2-methylpyrimidine diphosphate + 2-(2-Carboxy-4-methylthiazol-5-yl)ethyl phosphate => Thiamin monophosphate. 4-Amino-5-hydroxymethyl-2-methylpyrimidine diphosphate + 2-(2-Carboxy-4-methylthiazol-5-yl)ethyl phosphate <=> Thiamin monophosphate + Diphosphate + CO2 (R10712, EC 2.5.1.3). Catalysed by thiamine-phosphate pyrophosphorylase: tenI (CTC_01746), CTC_01751.
(9) Thiamin monophosphate => Thiamin diphosphate. Reaction R00617. No gene is listed for this step.

## De novo pyrimidine biosynthesis, glutamine (+ PRPP) => UMP (module M00051, partly present)
(1) L-Glutamine => Carbamoyl phosphate. 2 ATP + L-Glutamine + HCO3- + H2O <=> 2 ADP + Orthophosphate + L-Glutamate + Carbamoyl phosphate (R00575, EC 6.3.5.5). Catalysed by carbamoyl-phosphate synthase large subunit: CTC_01706.
(2) Carbamoyl phosphate => N-Carbamoyl-L-aspartate. Carbamoyl phosphate + L-Aspartate <=> Orthophosphate + N-Carbamoyl-L-aspartate (R01397, EC 2.1.3.2). Catalysed by aspartate carbamoyltransferase catalytic subunit: CTC_02384; aspartate carbamoyltransferase regulatory subunit: CTC_02383.
(3) N-Carbamoyl-L-aspartate => (S)-Dihydroorotate. (S)-Dihydroorotate + H2O <=> N-Carbamoyl-L-aspartate (R01993, EC 3.5.2.3). Catalysed by dihydroorotase: CTC_00927, CTC_02382.
(4) (S)-Dihydroorotate => Orotate. (S)-Dihydroorotate + NAD+ <=> Orotate + H+ + NADH (R01869, EC 1.3.1.14). Catalysed by dihydroorotate dehydrogenase electron transfer subunit: CTC_00929, CTC_02380; dihydroorotate dehydrogenase (NAD+) catalytic subunit: CTC_00930, CTC_02379.
(5) Orotate + 5-Phospho-alpha-D-ribose 1-diphosphate => Orotidine 5'-phosphate. Orotidine 5'-phosphate + Diphosphate <=> Orotate + 5-Phospho-alpha-D-ribose 1-diphosphate (R01870, EC 2.4.2.10). Catalysed by orotate phosphoribosyltransferase: CTC_02378.
(6) Orotidine 5'-phosphate => UMP. Orotidine 5'-phosphate <=> UMP + CO2 (R00965, EC 4.1.1.23). Catalysed by orotidine-5'-phosphate decarboxylase: CTC_02381.

## Pimeloyl-ACP biosynthesis, BioC-BioH pathway, malonyl-ACP => pimeloyl-ACP (module M00572, partly present)
(1) Malonyl-[acyl-carrier protein] => Malonyl-[acp] methyl ester. Reaction R09543. No gene is listed for this step.
(2) Malonyl-[acp] methyl ester => 3-Ketoglutaryl-[acp] methyl ester. Malonyl-[acp] methyl ester + Malonyl-[acyl-carrier protein] <=> 3-Ketoglutaryl-[acp] methyl ester + CO2 + Acyl-carrier protein (R10115, EC 2.3.1.179). Catalysed by 3-oxoacyl-[acyl-carrier-protein] synthase II: CTC_00131.
(3) 3-Ketoglutaryl-[acp] methyl ester => 3-Hydroxyglutaryl-[acp] methyl ester. 3-Ketoglutaryl-[acp] methyl ester + NADPH + H+ <=> 3-Hydroxyglutaryl-[acp] methyl ester + NADP+ (R10116, EC 1.1.1.100). Catalysed by 3-oxoacyl-[acyl-carrier protein] reductase: CTC_00130, CTC_00798.
(4) 3-Hydroxyglutaryl-[acp] methyl ester => Enoylglutaryl-[acp] methyl ester. 3-Hydroxyglutaryl-[acp] methyl ester <=> Enoylglutaryl-[acp] methyl ester + H2O (R10117, EC 4.2.1.59). Catalysed by 3-hydroxyacyl-[acyl-carrier-protein] dehydratase: CTC_00133.
(5) Enoylglutaryl-[acp] methyl ester => Glutaryl-[acp] methyl ester. Reaction R10118. No gene is listed for this step.
(6) Glutaryl-[acp] methyl ester => 3-Ketopimeloyl-[acp] methyl ester. Glutaryl-[acp] methyl ester + Malonyl-[acyl-carrier protein] <=> 3-Ketopimeloyl-[acp] methyl ester + CO2 + Acyl-carrier protein (R10119, EC 2.3.1.179). Catalysed by 3-oxoacyl-[acyl-carrier-protein] synthase II: CTC_00131.
(7) 3-Ketopimeloyl-[acp] methyl ester => 3-Hydroxypimeloyl-[acp] methyl ester. 3-Ketopimeloyl-[acp] methyl ester + NADPH + H+ <=> 3-Hydroxypimeloyl-[acp] methyl ester + NADP+ (R10120, EC 1.1.1.100). Catalysed by 3-oxoacyl-[acyl-carrier protein] reductase: CTC_00130, CTC_00798.
(8) 3-Hydroxypimeloyl-[acp] methyl ester => Enoylpimeloyl-[acp] methyl ester. 3-Hydroxypimeloyl-[acp] methyl ester <=> Enoylpimeloyl-[acp] methyl ester + H2O (R10121, EC 4.2.1.59). Catalysed by 3-hydroxyacyl-[acyl-carrier-protein] dehydratase: CTC_00133.
(9) Enoylpimeloyl-[acp] methyl ester => Pimeloyl-[acyl-carrier protein] methyl ester. Reaction R10122. No gene is listed for this step.
(10) Pimeloyl-[acyl-carrier protein] methyl ester => Pimeloyl-[acyl-carrier protein]. Reaction R09725. No gene is listed for this step.

## C1-unit interconversion, prokaryotes (module M00140, partly present)
(1) Tetrahydrofolate => 5,10-Methylenetetrahydrofolate. Reaction R00945. No gene is listed for this step.
(2) 5,10-Methylenetetrahydrofolate <=> 5,10-Methenyltetrahydrofolate. 5,10-Methylenetetrahydrofolate + NADP+ <=> 5,10-Methenyltetrahydrofolate + NADPH (R01220, EC 1.5.1.5). Catalysed by methylenetetrahydrofolate dehydrogenase (NADP+) / methenyltetrahydrofolate cyclohydrolase: CTC_01579.
(3) 5,10-Methenyltetrahydrofolate <=> 10-Formyltetrahydrofolate. 5,10-Methenyltetrahydrofolate + H2O <=> 10-Formyltetrahydrofolate + H+ (R01655, EC 3.5.4.9). Catalysed by methylenetetrahydrofolate dehydrogenase (NADP+) / methenyltetrahydrofolate cyclohydrolase: CTC_01579; methenyltetrahydrofolate cyclohydrolase: CTC_02303.
(4) 10-Formyltetrahydrofolate => Tetrahydrofolate. Tetrahydrofolate + Formate + ATP <=> ADP + Orthophosphate + 10-Formyltetrahydrofolate (R00943, EC 6.3.4.3). Catalysed by formate--tetrahydrofolate ligase: CTC_02304.

## Further reactions
- L-Formylkynurenine => L-Kynurenine. L-Formylkynurenine + H2O <=> Formate + L-Kynurenine (R01959, EC 3.5.1.9). Catalysed by arylformamidase: CTC_01863.
- Nicotinate D-ribonucleotide => Deamino-NAD+. ATP + Nicotinate D-ribonucleotide <=> Diphosphate + Deamino-NAD+ (R03005, EC 2.7.7.18). Catalysed by nicotinate-nucleotide adenylyltransferase: CTC_02055.
- Deamino-NAD+ => NAD+. ATP + Deamino-NAD+ + L-Glutamine + H2O <=> AMP + Diphosphate + NAD+ + L-Glutamate (R00257, EC 6.3.5.1). Catalysed by NAD+ synthase (glutamine-hydrolysing): CTC_00679.
- D-Fructose 6-phosphate => D-Mannose 6-phosphate. D-Mannose 6-phosphate <=> D-Fructose 6-phosphate (R00772, EC 5.3.1.8). Catalysed by mannose-6-phosphate isomerase: CTC_00339.
- Dihydropteroate => Dihydrofolate. ATP + Dihydropteroate + L-Glutamate <=> ADP + Orthophosphate + Dihydrofolate (R02237, EC 6.3.2.12, 6.3.2.17). Catalysed by dihydrofolate synthase / folylpolyglutamate synthase: CTC_02301.
- D-Glucose 1-phosphate => UDP-glucose. UTP + D-Glucose 1-phosphate <=> Diphosphate + UDP-glucose (R00289, EC 2.7.7.9). Catalysed by UTP--glucose-1-phosphate uridylyltransferase: CTC_02269.
- Thiamin monophosphate => Thiamine. Thiamin monophosphate + H2O <=> Thiamine + Orthophosphate (R02135, EC 3.1.3.1). Catalysed by alkaline phosphatase: CTC_00659.
- Thiamine => Thiamin diphosphate. ATP + Thiamine <=> AMP + Thiamin diphosphate (R00619, EC 2.7.6.2). Catalysed by thiamine pyrophosphokinase: CTC_01228.
- 7,8-Diaminononanoate => Dethiobiotin. ATP + 7,8-Diaminononanoate + CO2 <=> ADP + Orthophosphate + Dethiobiotin (R03182, EC 6.3.3.3). Catalysed by dethiobiotin synthetase: CTC_01860.
- Dethiobiotin => Biotin. Dethiobiotin + Sulfur donor + 2 S-Adenosyl-L-methionine + 2 e- + 2 H+ <=> Biotin + 2 L-Methionine + 2 5'-Deoxyadenosine (R01078, EC 2.8.1.6). Catalysed by biotin synthase: CTC_00151, CTC_01327.
- (2R)-O-Phospho-3-sulfolactate => (2R)-3-Sulfolactate. (2R)-O-Phospho-3-sulfolactate + H2O <=> (2R)-3-Sulfolactate + Orthophosphate (R05789, EC 3.1.3.71). Catalysed by 2-phosphosulfolactate phosphatase: CTC_00180.
- L-Valine <=> 3-Methyl-2-oxobutanoic acid. L-Valine + 2-Oxoglutarate <=> 3-Methyl-2-oxobutanoic acid + L-Glutamate (R01214, EC 2.6.1.42). Catalysed by branched-chain amino acid aminotransferase: CTC_01738.
- 3-Aminopropanal => beta-Alanine. 3-Aminopropanal + NAD+ + H2O <=> beta-Alanine + NADH + H+ (R00904, EC 1.2.1.3). Catalysed by aldehyde dehydrogenase (NAD+): ywdH (CTC_02523).
- 8-Amino-7-(carboxyamino)nonanoate => Dethiobiotin. 8-Amino-7-(carboxyamino)nonanoate + ATP <=> Dethiobiotin + ADP + Orthophosphate (R12934, EC 6.3.3.3). Catalysed by dethiobiotin synthetase: CTC_01860.
- AMP => ADP. ATP + AMP <=> 2 ADP (R00127, EC 2.7.4.3). Catalysed by adenylate kinase: CTC_02583.
- UMP <=> UDP. ATP + UMP <=> ADP + UDP (R00158, EC 2.7.4.22). Catalysed by uridylate kinase: CTC_01263.
- 12,18-Didecarboxysiroheme <=> Fe-coproporphyrin III (R12001). Catalysed by Fe-coproporphyrin III synthase: CTC_00846.
- 7,8-Dihydroneopterin 3'-triphosphate => 7,8-Dihydroneopterin. 7,8-Dihydroneopterin 3'-triphosphate + 3 H2O <=> 7,8-Dihydroneopterin + 3 Orthophosphate (R04620, EC 3.1.3.1). Catalysed by alkaline phosphatase: CTC_00659.
- 4-Methyl-5-(2-phosphooxyethyl)thiazole + 4-Amino-5-hydroxymethyl-2-methylpyrimidine diphosphate => Thiamin monophosphate. 4-Amino-5-hydroxymethyl-2-methylpyrimidine diphosphate + 4-Methyl-5-(2-phosphooxyethyl)thiazole <=> Diphosphate + Thiamin monophosphate (R03223, EC 2.5.1.3). Catalysed by thiamine-phosphate pyrophosphorylase: tenI, CTC_01751.
- NAD+ => NADP+. ATP + NAD+ <=> ADP + NADP+ (R00104, EC 2.7.1.23). Catalysed by NAD+ kinase: CTC_01573.
- 6-Hydroxymethyl-7,8-dihydropterin diphosphate => N-[(7,8-Dihydropterin-6-yl)methyl]-4-(beta-D-ribofuranosyl)aniline 5'-phosphate. 6-Hydroxymethyl-7,8-dihydropterin diphosphate + 4-(beta-D-Ribofuranosyl)aniline 5'-phosphate <=> N-[(7,8-Dihydropterin-6-yl)methyl]-4-(beta-D-ribofuranosyl)aniline 5'-phosphate + Diphosphate (R10339, EC 2.5.1.105). Catalysed by 7,8-dihydropterin-6-yl-methyl-4-(beta-D-ribofuranosyl)aminobenzene 5'-phosphate synthase: CTC_02162.
- Tetrahydrofolate <=> THF-L-glutamate. ATP + Tetrahydrofolate + L-Glutamate <=> ADP + Orthophosphate + THF-L-glutamate (R00942, EC 6.3.2.17). Catalysed by dihydrofolate synthase / folylpolyglutamate synthase: CTC_02301.
- 4-Amino-5-hydroxymethyl-2-methylpyrimidine => 4-Amino-2-methyl-5-(phosphooxymethyl)pyrimidine. ATP + 4-Amino-5-hydroxymethyl-2-methylpyrimidine <=> ADP + 4-Amino-2-methyl-5-(phosphooxymethyl)pyrimidine (R03471, EC 2.7.1.49). Catalysed by hydroxymethylpyrimidine/phosphomethylpyrimidine kinase: CTC_01753.
- 5-(2-Hydroxyethyl)-4-methylthiazole => 4-Methyl-5-(2-phosphooxyethyl)thiazole. ATP + 5-(2-Hydroxyethyl)-4-methylthiazole <=> ADP + 4-Methyl-5-(2-phosphooxyethyl)thiazole (R04448, EC 2.7.1.50). Catalysed by hydroxyethylthiazole kinase: CTC_01752.
- Enzyme N6-(dihydrolipoyl)lysine <=> Enzyme N6-(lipoyl)lysine. Enzyme N6-(dihydrolipoyl)lysine + NAD+ <=> Enzyme N6-(lipoyl)lysine + NADH + H+ (R07618, EC 1.8.1.4). Catalysed by dihydrolipoyl dehydrogenase: CTC_02047.
- Pyridoxal <=> Pyridoxal phosphate. ATP + Pyridoxal <=> ADP + Pyridoxal phosphate (R00174, EC 2.7.1.35). Catalysed by pyridoxine kinase: CTC_00497.
- L-Methionine => S-Adenosyl-L-methionine. Orthophosphate + Diphosphate + S-Adenosyl-L-methionine <=> ATP + L-Methionine + H2O (R00177, EC 2.5.1.6). Catalysed by S-adenosylmethionine synthetase: CTC_00321.
- Nicotinamide => Nicotinate. Nicotinamide + H2O <=> Nicotinate + Ammonia (R01268, EC 3.5.1.19). Catalysed by nicotinamidase/pyrazinamidase: CTC_00699.
- Nicotinate => Nicotinate D-ribonucleotide. Nicotinate D-ribonucleotide + Diphosphate + ADP + Orthophosphate <=> Nicotinate + 5-Phospho-alpha-D-ribose 1-diphosphate + ATP + H2O + H+ (R01724, EC 6.3.4.21). Catalysed by nicotinate phosphoribosyltransferase: CTC_00983.
- Cob(I)alamin => Cobamide coenzyme. ATP + Cob(I)alamin <=> Triphosphate + Cobamide coenzyme (R01492, EC 2.5.1.154, 2.5.1.17). Catalysed by ethanolamine utilization cobalamin adenosyltransferase: CTC_02171; cob(I)alamin adenosyltransferase: CTC_00744, CTC_00746.
- Pyridoxine <=> Pyridoxine phosphate. ATP + Pyridoxine <=> ADP + Pyridoxine phosphate (R01909, EC 2.7.1.35). Catalysed by pyridoxine kinase: CTC_00497.
- L-Cysteine => [Enzyme]-S-sulfanylcysteine. [Enzyme]-cysteine + L-Cysteine <=> [Enzyme]-S-sulfanylcysteine + L-Alanine (R07460, EC 2.8.1.7). Catalysed by cysteine desulfurase: CTC_01050, CTC_01459.
- Octanoic acid => [Lipoyl-carrier protein E2]-N6-octanoyl-L-lysine. ATP + Octanoic acid + Lipoyl-carrier protein E2 <=> [Lipoyl-carrier protein E2]-N6-octanoyl-L-lysine + AMP + Diphosphate (R12429, EC 6.3.1.20). Catalysed by lipoate---protein ligase: CTC_02045.
- THF-polyglutamate <=> THF-polyglutamate. ATP + THF-polyglutamate(n) + L-Glutamate <=> ADP + Orthophosphate + THF-polyglutamate(n+1) (R04241, EC 6.3.2.17). Catalysed by dihydrofolate synthase / folylpolyglutamate synthase: CTC_02301.

## Modules complete in this genome
- Coenzyme A biosynthesis, pantothenate => CoA (M00120)
- Cobalamin biosynthesis, cobyrinate a,c-diamide => cobalamin (M00122)
